One subsystem of Path2Models BMID000000140350, a genome-scale metabolic model of Clavibacter michiganensis subsp. michiganensis (strain NCPPB 382): 6 reactions and 6 genes.
The model assigns no subsystems; reactions are grouped by the KEGG pathway of their KEGG reaction, so a group may be only a fragment of its pathway. Arrows are two-way because the pipeline did not curate directions.

1. L-ribulose-5-phosphate 4-epimerase, EC 5.1.3.4
   D-xylulose 5-phosphate(2-) ⇌ L-ribulose 5-phosphate(2-)  (intracellular)
   Genes: CMM_0877

2. UDP-glucose:NAD+ 6-oxidoreductase, EC 1.1.1.22
   H2O + UDP-D-glucose(2-) + 2 NAD(+) ⇌ 3 H(+) + 2 NADH(2-) + UDP-alpha-D-glucuronate(3-)  (intracellular)
   Genes: CMM_1429

3. R07671, EC 2.7.1.69
   ascorbate + Protein N(pi)-phospho-L-histidine ⇌ Protein histidine + L-ascorbate-6-phosphate  (intracellular)
   Genes: CMM_0984 or CMM_0985

4. D-Glucarate hydro-lyase, EC 4.2.1.40
   H2O + 5-dehydro-4-deoxy-D-glucarate(2-) ⇌ D-glucarate  (intracellular)
   Genes: CMM_2413

5. D-glucarate hydro-lyase, EC 4.2.1.40
   H2O + 2-dehydro-3-deoxy-D-glucarate(2-) ⇌ D-glucarate  (intracellular)
   Genes: CMM_2413

6. 5-Dehydro-4-deoxy-D-glucarate hydro-lyase (decarboxylating), EC 4.2.1.41
   H(+) + 5-dehydro-4-deoxy-D-glucarate(2-) ⇌ CO(2) + H2O + 2,5-dioxopentanoate  (intracellular)
   Genes: CMM_2414

Genes: CMM_0877, CMM_1429, CMM_0984, CMM_0985, CMM_2413, CMM_2414

Subsystem: Ascorbate and aldarate metabolism